Pathway: Riboflavin metabolism - Francisella philomiragia subsp. philomiragia ATCC 25015 O#319L
KEGG pathway fpt00740
Organism: Francisella philomiragia subsp. philomiragia ATCC 25015 O#319L (Prokaryotes > Bacteria > other Gammaproteobacteria > Francisella)
The steps and any description are KEGG's general ones. This genome's genes are matched to them by orthology.
Class: Metabolism > Metabolism of cofactors and vitamins

[Riboflavin biosynthesis, plants and bacteria, GTP => riboflavin/FMN/FAD (module M00125, partly present)]
1. GTP => 2,5-Diamino-6-(5-phospho-D-ribosylamino)pyrimidin-4(3H)-one. GTP + 4 H2O <=> Formate + 2,5-Diamino-6-(5-phospho-D-ribosylamino)pyrimidin-4(3H)-one + 2 Orthophosphate (R00425, EC 3.5.4.25). Catalysed by 3,4-dihydroxy 2-butanone 4-phosphate synthase / GTP cyclohydrolase II: ribB (BZ13_1311).
2. 2,5-Diamino-6-(5-phospho-D-ribosylamino)pyrimidin-4(3H)-one => 5-Amino-6-(5'-phosphoribosylamino)uracil. 2,5-Diamino-6-(5-phospho-D-ribosylamino)pyrimidin-4(3H)-one + H2O <=> 5-Amino-6-(5'-phosphoribosylamino)uracil + Ammonia (R03459, EC 3.5.4.26). Catalysed by diaminohydroxyphosphoribosylaminopyrimidine deaminase / 5-amino-6-(5-phosphoribosylamino)uracil reductase: ribD (BZ13_1313).
3. 5-Amino-6-(5'-phosphoribosylamino)uracil => 5-Amino-6-(5'-phospho-D-ribitylamino)uracil. 5-Amino-6-(5'-phospho-D-ribitylamino)uracil + NADP+ <=> 5-Amino-6-(5'-phosphoribosylamino)uracil + NADPH + H+ (R03458, EC 1.1.1.193). Catalysed by diaminohydroxyphosphoribosylaminopyrimidine deaminase / 5-amino-6-(5-phosphoribosylamino)uracil reductase: ribD.
4. 5-Amino-6-(5'-phospho-D-ribitylamino)uracil => 5-Amino-6-(1-D-ribitylamino)uracil. Reaction R07280. No gene is listed for this step.
5. New starting compound: D-Ribulose 5-phosphate => L-3,4-Dihydroxybutan-2-one 4-phosphate. D-Ribulose 5-phosphate <=> L-3,4-Dihydroxybutan-2-one 4-phosphate + Formate (R07281, EC 4.1.99.12). Catalysed by 3,4-dihydroxy 2-butanone 4-phosphate synthase / GTP cyclohydrolase II: ribB.
6. 5-Amino-6-(1-D-ribitylamino)uracil + L-3,4-Dihydroxybutan-2-one 4-phosphate => 6,7-Dimethyl-8-(D-ribityl)lumazine. 5-Amino-6-(1-D-ribitylamino)uracil + L-3,4-Dihydroxybutan-2-one 4-phosphate <=> 6,7-Dimethyl-8-(D-ribityl)lumazine + 2 H2O + Orthophosphate (R04457, EC 2.5.1.78). Catalysed by 6,7-dimethyl-8-ribityllumazine synthase: ribH (BZ13_1310).
7. 6,7-Dimethyl-8-(D-ribityl)lumazine => Riboflavin. 2 6,7-Dimethyl-8-(D-ribityl)lumazine <=> Riboflavin + 5-Amino-6-(1-D-ribitylamino)uracil (R00066, EC 2.5.1.9). Catalysed by riboflavin synthase: ribE (BZ13_1312).
8. Riboflavin => FMN. ATP + Riboflavin <=> ADP + FMN (R00549, EC 2.7.1.26). Catalysed by riboflavin kinase / FMN adenylyltransferase: ribF (BZ13_1658).
9. FMN => FAD. ATP + FMN <=> Diphosphate + FAD (R00161, EC 2.7.7.2). Catalysed by riboflavin kinase / FMN adenylyltransferase: ribF.

[Further reactions]
- FMN => Riboflavin. FMN + H2O <=> Riboflavin + Orthophosphate (R00548, EC 3.1.3.2). Catalysed by acid phosphatase (class A): BZ13_540.
